iECED1_1282 (pascalaldo/bigg_models_data): Cofactor and Prosthetic Group Biosynthesis (part 1 of 2)
Organism: an organism or community that the file does not name
228 reactions and 179 genes.
The model file names no subsystems; reactions are grouped by the subsystem or pathway that their identifiers have in BiGG, VMH, KEGG or MetaCyc, so a group may be only a fragment of its pathway.

1. acyl-carrier protein synthase (ACPS1), EC 2.7.8.7
   apoprotein + Coenzyme A => acyl carrier protein + H+ + Adenosine 3',5'-bisphosphate  (cytosol)
   Genes: ECED1_4148 or ECED1_2992

2. 4-amino-4-deoxychorismate synthase (ADCS), EC 2.6.1.85
   chorismate + L-Glutamine => 4-amino-4-deoxychorismate + L-Glutamate  (cytosol)
   Genes: ECED1_4024 and ECED1_2015

3. 4-aminobenzoate synthase (ADCL), EC 4.1.3.38
   4-amino-4-deoxychorismate => 4-Aminobenzoate + H+ + Pyruvate  (cytosol)
   Genes: ECED1_1239

4. dihydropteroate synthase (DHPS2), EC 2.5.1.15
   4-Aminobenzoate + 6-hydroxymethyl-dihydropterin pyrophosphate => Dihydropteroate + Diphosphate  (cytosol)
   Genes: ECED1_3835

5. dihydrofolate synthase (DHFS), EC 6.3.2.12, 6.3.2.17
   ATP + Dihydropteroate + L-Glutamate => ADP + 7,8-Dihydrofolate + H+ + Phosphate  (cytosol)
   Genes: ECED1_2779

6. dihydrofolate reductase (DHFR), EC 1.5.1.3
   7,8-Dihydrofolate + H+ + Nicotinamide adenine dinucleotide phosphate - reduced <=> Nicotinamide adenine dinucleotide phosphate + 5,6,7,8-Tetrahydrofolate  (cytosol)
   Genes: ECED1_1805 or ECED1_0047

7. 1-deoxy-D-xylulose 5-phosphate synthase (DXPS), EC 2.2.1.7
   Glyceraldehyde 3-phosphate + H+ + Pyruvate => CO2 + 1-deoxy-D-xylulose 5-phosphate  (cytosol)
   Genes: ECED1_0443

8. 1-deoxy-D-xylulose reductoisomerase (DXPRIi), EC 1.1.1.267
   1-deoxy-D-xylulose 5-phosphate + H+ + Nicotinamide adenine dinucleotide phosphate - reduced => 2-C-methyl-D-erythritol 4-phosphate + Nicotinamide adenine dinucleotide phosphate  (cytosol)
   Genes: ECED1_0179

9. 2-C-methyl-D-erythritol 4-phosphate cytidylyltransferase (MEPCT), EC 2.7.7.60
   2-C-methyl-D-erythritol 4-phosphate + CTP + H+ => 4-(cytidine 5'-diphospho)-2-C-methyl-D-erythritol + Diphosphate  (cytosol)
   Genes: ECED1_3203

10. 4-(cytidine 5'-diphospho)-2-C-methyl-D-erythritol kinase (CDPMEK), EC 2.7.1.148
   4-(cytidine 5'-diphospho)-2-C-methyl-D-erythritol + ATP => 2-phospho-4-(cytidine 5'-diphospho)-2-C-methyl-D-erythritol + ADP + H+  (cytosol)
   Genes: ECED1_1356

11. 2-C-methyl-D-erythritol 2,4-cyclodiphosphate synthase (MECDPS), EC 4.6.1.12
   2-phospho-4-(cytidine 5'-diphospho)-2-C-methyl-D-erythritol => 2-C-methyl-D-erythritol 2,4-cyclodiphosphate + CMP  (cytosol)
   Genes: ECED1_3202

12. 2C-methyl-D-erythritol 2,4 cyclodiphosphate dehydratase (MECDPDH5)
   2-C-methyl-D-erythritol 2,4-cyclodiphosphate + 2 Flavodoxin reduced + H+ => 2 flavodoxin semi oxidized + 1-hydroxy-2-methyl-2-(E)-butenyl 4-diphosphate + H2O  (cytosol)
   Genes: (ECED1_3354 and ECED1_2946) or (ECED1_0666 and ECED1_2946)

13. 1-hydroxy-2-methyl-2-(E)-butenyl 4-diphosphate reductase (dmpp) (DMPPS), EC 1.17.1.2
   1-hydroxy-2-methyl-2-(E)-butenyl 4-diphosphate + H+ + Nicotinamide adenine dinucleotide - reduced => Dimethylallyl diphosphate + H2O + Nicotinamide adenine dinucleotide  (cytosol)
   Genes: ECED1_0026

14. dimethylallyltranstransferase (DMATT), EC 2.5.1.1
   Dimethylallyl diphosphate + Isopentenyl diphosphate => Geranyl diphosphate + Diphosphate  (cytosol)
   Genes: ECED1_0444

15. geranyltranstransferase (GRTT), EC 2.5.1.10
   Geranyl diphosphate + Isopentenyl diphosphate => Farnesyl diphosphate + Diphosphate  (cytosol)
   Genes: ECED1_0444

16. Heme O synthase (HEMEOS), EC 2.5.1.-
   Farnesyl diphosphate + H2O + Protoheme => Heme O + Diphosphate  (cytosol)
   Genes: ECED1_0451

17. Octaprenyl pyrophosphate synthase (OCTDPS), EC 2.5.1.90
   Farnesyl diphosphate + 5 Isopentenyl diphosphate => all-trans-Octaprenyl diphosphate + 5 Diphosphate  (cytosol)
   Genes: ECED1_3845

18. 1,4-dihydroxy-2-naphthoate octaprenyltransferase (DHNAOT4), EC 2.5.1.74
   1,4-Dihydroxy-2-naphthoate + H+ + all-trans-Octaprenyl diphosphate => 2-Demethylmenaquinol 8 + CO2 + Diphosphate  (cytosol)
   Genes: ECED1_4632

19. S-adenosylmethione:2-demthylmenaquinole methyltransferase (menaquinone 8) (AMMQLT8), EC 2.1.1.163
   2-Demethylmenaquinol 8 + S-Adenosyl-L-methionine => S-Adenosyl-L-homocysteine + H+ + Menaquinol 8  (cytosol)
   Genes: ECED1_4537

20. Hydroxybenzoate octaprenyltransferase (HBZOPT), EC 2.5.1.39
   4-Hydroxybenzoate + all-trans-Octaprenyl diphosphate => 3-Octaprenyl-4-hydroxybenzoate + Diphosphate  (cytosol)
   Genes: ECED1_4755

21. Octaprenyl-hydroxybenzoate decarboxylase (OPHBDC), EC 4.1.1.98
   3-Octaprenyl-4-hydroxybenzoate + H+ => 2-Octaprenylphenol + CO2  (cytosol)
   Genes: ECED1_4545 and ECED1_2775

22. 2-Octaprenylphenol hydroxylase (OPHHX)
   2-Octaprenylphenol + 0.5 O2 => 2-Octaprenyl-6-hydroxyphenol  (cytosol)
   Genes: ECED1_4539

23. 2-octaprenyl-6-hydroxyphenol methylase (OHPHM), EC 2.1.1.222
   2-Octaprenyl-6-hydroxyphenol + S-Adenosyl-L-methionine => 2-Octaprenyl-6-methoxyphenol + S-Adenosyl-L-homocysteine + H+  (cytosol)
   Genes: ECED1_2698

24. 2-octaprenyl-6-methoxyphenol hydroxylase (OMPHHX)
   2-Octaprenyl-6-methoxyphenol + 0.5 O2 => 2-Octaprenyl-6-methoxy-1,4-benzoquinol  (cytosol)
   Genes: ECED1_3366

25. 2-Octaprenyl-6-methoxy-benzoquinol methylase (OMBZLM), EC 2.1.1.201
   2-Octaprenyl-6-methoxy-1,4-benzoquinol + S-Adenosyl-L-methionine => 2-Octaprenyl-3-methyl-6-methoxy- 1,4-benzoquinol + S-Adenosyl-L-homocysteine + H+  (cytosol)
   Genes: ECED1_4537

26. 2-Octaprenyl-3-methyl-6-methoxy-1,4-benzoquinol hydroxylase (OMMBLHX)
   2-Octaprenyl-3-methyl-6-methoxy- 1,4-benzoquinol + 0.5 O2 => 2-Octaprenyl-3-methyl-5-hydroxy-6-methoxy-1,4-benzoquinol  (cytosol)
   Genes: ECED1_0653

27. 3-Dimethylubiquinonol 3-methyltransferase (DMQMT), EC 2.1.1.64
   2-Octaprenyl-3-methyl-5-hydroxy-6-methoxy-1,4-benzoquinol + S-Adenosyl-L-methionine => S-Adenosyl-L-homocysteine + H+ + Ubiquinol-8  (cytosol)
   Genes: ECED1_2698

28. 2-Octaprenyl-3-methyl-6-methoxy-1,4-benzoquinol hydroxylase (anaerobic) (OMMBLHX3)
   2-Octaprenyl-3-methyl-6-methoxy- 1,4-benzoquinol + 2 ATP + 3 H2O + Nicotinamide adenine dinucleotide => 2-Octaprenyl-3-methyl-5-hydroxy-6-methoxy-1,4-benzoquinol + 2 ADP + 3 H+ + Nicotinamide adenine dinucleotide - reduced + 2 Phosphate  (cytosol)

29. 2-octaprenyl-6-methoxyphenol hydroxylase (anaerobic) (OMPHHX3)
   2-Octaprenyl-6-methoxyphenol + 2 ATP + 3 H2O + Nicotinamide adenine dinucleotide => 2-Octaprenyl-6-methoxy-1,4-benzoquinol + 2 ADP + 3 H+ + Nicotinamide adenine dinucleotide - reduced + 2 Phosphate  (cytosol)

30. 2-Octaprenylphenol hydroxylase (anaerobic) (OPHHX3)
   2-Octaprenylphenol + 2 ATP + 3 H2O + Nicotinamide adenine dinucleotide => 2-Octaprenyl-6-hydroxyphenol + 2 ADP + 3 H+ + Nicotinamide adenine dinucleotide - reduced + 2 Phosphate  (cytosol)

31. Undecaprenyl diphosphate synthase (UDCPDPS), EC 2.5.1, 2.5.1.31, 2.5.1.
   Farnesyl diphosphate + 8 Isopentenyl diphosphate => 8 Diphosphate + Undecaprenyl diphosphate  (cytosol)
   Genes: ECED1_0180

32. isopentenyl-diphosphate D-isomerase (IPDDI), EC 5.3.3.2
   Isopentenyl diphosphate <=> Dimethylallyl diphosphate  (cytosol)
   Genes: ECED1_3348

33. 1-hydroxy-2-methyl-2-(E)-butenyl 4-diphosphate reductase (ipdp) (IPDPS), EC 1.17.1.2
   1-hydroxy-2-methyl-2-(E)-butenyl 4-diphosphate + H+ + Nicotinamide adenine dinucleotide - reduced => H2O + Isopentenyl diphosphate + Nicotinamide adenine dinucleotide  (cytosol)
   Genes: ECED1_0026

34. 2C methyl D erythritol 2 4 cyclodiphosphate dehydratase (MECDPDH2)
   2-C-methyl-D-erythritol 2,4-cyclodiphosphate + Nicotinamide adenine dinucleotide - reduced => 1-hydroxy-2-methyl-2-(E)-butenyl 4-diphosphate + H2O + Nicotinamide adenine dinucleotide  (cytosol)
   Genes: ECED1_2946

35. Pyridoxine 5'-phosphate synthase (PDX5PS)
   1-deoxy-D-xylulose 5-phosphate + Nicotinamide adenine dinucleotide + O-Phospho-4-hydroxy-L-threonine => CO2 + 2 H2O + H+ + Nicotinamide adenine dinucleotide - reduced + Pyridoxine 5'-phosphate + Phosphate  (cytosol)
   Genes: ECED1_0053 and ECED1_2993

36. pyridoxine 5'-phosphate oxidase (anaerboic (PDX5PO2)
   Nicotinamide adenine dinucleotide + Pyridoxine 5'-phosphate => H+ + Nicotinamide adenine dinucleotide - reduced + Pyridoxal 5'-phosphate  (cytosol)

37. D-alanine transaminase (ALATA_D2)
   D-Alanine + Pyridoxal 5'-phosphate => Pyridoxamine 5'-phosphate + Pyruvate  (cytosol)
   Genes: ECED1_2978 or ECED1_0837

38. hypothetical enyme (HYPOE), EC 3.1.3.74
   H2O + Pyridoxamine 5'-phosphate => Phosphate + Pyridoxamine  (cytosol)

39. pyridoxamine kinase (PYDAMK), EC 2.7.1.35
   ATP + Pyridoxamine => ADP + H+ + Pyridoxamine 5'-phosphate  (cytosol)
   Genes: ECED1_2862

40. pyridoxamine 5'-phosphate oxidase (PYAM5PO), EC 1.4.3.5
   H2O + O2 + Pyridoxamine 5'-phosphate => Hydrogen peroxide + Ammonium + Pyridoxal 5'-phosphate  (cytosol)
   Genes: ECED1_1839

41. alanine transaminase (ALATA_L2)
   L-Alanine + Pyridoxal 5'-phosphate => Pyridoxamine 5'-phosphate + Pyruvate  (cytosol)
   Genes: ECED1_0837 or ECED1_2978

42. Pyridoxal 5-phosphate phosphatase (PYDXPP), EC 3.1.3.74
   H2O + Pyridoxal 5'-phosphate => Phosphate + Pyridoxal  (cytosol)
   Genes: ECED1_0470 or ECED1_4511 or ECED1_0728

43. pyridoxal kinase (PYDXK), EC 2.7.1.35
   ATP + Pyridoxal => ADP + H+ + Pyridoxal 5'-phosphate  (cytosol)
   Genes: ECED1_1837 or ECED1_2862

44. pyridoxine 5'-phosphate oxidase (PDX5POi), EC 1.4.3.5
   O2 + Pyridoxine 5'-phosphate => Hydrogen peroxide + Pyridoxal 5'-phosphate  (cytosol)
   Genes: ECED1_1839

45. Pyridoxine 5-phosphate phosphatase (PDXPP), EC 3.1.3.74
   H2O + Pyridoxine 5'-phosphate => Phosphate + Pyridoxine  (cytosol)
   Genes: ECED1_0728

46. pyridoxine kinase (PYDXNK), EC 2.7.1.35
   ATP + Pyridoxine => ADP + H+ + Pyridoxine 5'-phosphate  (cytosol)
   Genes: ECED1_2862

47. thiazole phosphate synthesis (THZPSN3)
   ATP + dehydroglycine + 1-deoxy-D-xylulose 5-phosphate + H+ + IscS with bound sulfur + Nicotinamide adenine dinucleotide phosphate - reduced => 4-Methyl-5-(2-phosphoethyl)-thiazole + AMP + CO2 + 2 H2O + IscS sulfur acceptor protein + Nicotinamide adenine dinucleotide phosphate + Diphosphate  (cytosol)
   Genes: ECED1_2961 and ECED1_4699 and ECED1_4696 and ECED1_0446 and ECED1_4698

48. thiamine-phosphate diphosphorylase (TMPPP), EC 2.5.1.3
   2-Methyl-4-amino-5-hydroxymethylpyrimidine diphosphate + 4-Methyl-5-(2-phosphoethyl)-thiazole + H+ => Diphosphate + Thiamin monophosphate  (cytosol)
   Genes: ECED1_4700

49. thiamine-phosphate kinase (TMPK), EC 2.7.4.16
   ATP + Thiamin monophosphate => ADP + Thiamine diphosphate  (cytosol)
   Genes: ECED1_0440

50. thiamin pyrophosphatase (TDP), EC 3.6.1, 3.6.1.-, 3.6.1.15
   H2O + Thiamine diphosphate => H+ + Phosphate + Thiamin monophosphate  (cytosol)
   Genes: ECED1_1278

51. ThDP adenylyl transferase (ThDPAT), EC 2.7.7
   ADP + H+ + Thiamine diphosphate => adenosine thiamine triphosphate + Phosphate  (cytosol)

52. ISC Cysteine desulfuration (ICYSDS)
   L-Cysteine + IscS sulfur acceptor protein => L-Alanine + IscS with bound sulfur  (cytosol)
   Genes: ECED1_2961

53. 8-amino-7-oxononanoate synthase (AOXSr2), EC 2.3.1.47
   L-Alanine + Pimeloyl-[acyl-carrier protein] => 8-Amino-7-oxononanoate + acyl carrier protein + CO2  (cytosol)
   Genes: ECED1_0740

54. adenosylmethionine-8-amino-7-oxononanoate transaminase (AMAOTr), EC 2.6.1.62
   8-Amino-7-oxononanoate + S-Adenosyl-L-methionine <=> S-Adenosyl-4-methylthio-2-oxobutanoate + 7,8-Diaminononanoate  (cytosol)
   Genes: ECED1_0738

55. dethiobiotin synthase (DBTS), EC 6.3.3.3
   ATP + CO2 + 7,8-Diaminononanoate => ADP + Dethiobiotin + 3 H+ + Phosphate  (cytosol)
   Genes: ECED1_0742

56. Biotin synthase (BTS5)
   [2Fe-2S] iron-sulfur cluster + S-Adenosyl-L-methionine + Dethiobiotin => [2Fe-1S] desulfurated iron-sulfur cluster + Biotin + 5'-Deoxyadenosine + H+ + L-Methionine  (cytosol)
   Genes: ECED1_0739

57. ISC [2Fe-2S] regeneration (I2FE2SR)
   [2Fe-1S] desulfurated iron-sulfur cluster + IscS with bound sulfur + IscU scaffold protein => 4 H+ + IscS sulfur acceptor protein + IscU with bound [2Fe-2S] cluster  (cytosol)
   Genes: ECED1_2961 and ECED1_2960

58. ISC [2Fe-2S] Synthesis II (I2FE2SS2)
   Flavin adenine dinucleotide reduced + 2 Fe2+ + 2 IscS with bound sulfur + IscU with bound [2Fe-2S] cluster => Flavin adenine dinucleotide oxidized + 6 H+ + 2 IscS sulfur acceptor protein + IscU with two bound [2Fe-2S] clusters  (cytosol)
   Genes: ECED1_4492 and ECED1_2961 and ECED1_2960

59. ISC [4Fe-4S] Reduction (I4FE4SR)
   Flavin adenine dinucleotide reduced + 2 H+ + IscU with two bound [2Fe-2S] clusters => Flavin adenine dinucleotide oxidized + IscU with bound [4Fe-4S] cluster  (cytosol)
   Genes: ECED1_2960

60. ISC [4Fe-4S] Transfer (I4FE4ST)
   4 H+ + IscU with bound [4Fe-4S] cluster => [4Fe-4S] iron-sulfur cluster + IscU scaffold protein  (cytosol)
   Genes: ECED1_2959 and ECED1_2960

61. iron-sulfur cluster damage (peroxide, spontaneous) (FESD1s)
   2 [4Fe-4S] iron-sulfur cluster + Hydrogen peroxide + 2 H+ => 2 [3Fe-4S] damaged iron-sulfur cluster + 2 Fe3+ + 2 H2O  (cytosol)
   Genes: none (spontaneous)

62. iron-sulfur cluster repair (FESR)
   [3Fe-4S] damaged iron-sulfur cluster + Fe2+ => [4Fe-4S] iron-sulfur cluster  (cytosol)
   Genes: ECED1_5068

63. iron-sulfur cluster damage (nitrous oxide, spontaneous) (FESD2s)
   2 [4Fe-4S] iron-sulfur cluster + 2 H+ + 2 Nitric oxide => 2 [3Fe-4S] damaged iron-sulfur cluster + 2 Fe3+ + H2O + Nitrous oxide  (cytosol)
   Genes: none (spontaneous)

64. Fe(III) reduction (FE3Ri)
   Flavin adenine dinucleotide reduced + 2 Fe3+ => Flavin adenine dinucleotide oxidized + 2 Fe2+ + 2 H+  (cytosol)
   Genes: ECED1_4546

65. Ferrochelatase (FCLT), EC 4.99.1.1
   Fe2+ + Protoporphyrin => 2 H+ + Protoheme  (cytosol)
   Genes: ECED1_0498

66. ISC [2Fe-2S] Synthesis (I2FE2SS)
   Flavin adenine dinucleotide reduced + 2 Fe2+ + 2 IscS with bound sulfur + IscU scaffold protein => Flavin adenine dinucleotide oxidized + 6 H+ + 2 IscS sulfur acceptor protein + IscU with bound [2Fe-2S] cluster  (cytosol)
   Genes: ECED1_4492 and ECED1_2961 and ECED1_2960

67. ISC [2Fe-2S] Transfer (I2FE2ST)
   4 H+ + IscU with bound [2Fe-2S] cluster => [2Fe-2S] iron-sulfur cluster + IscU scaffold protein  (cytosol)
   Genes: ECED1_2959 and ECED1_2960

68. SUF [2Fe-2S] Synthesis (S2FE2SS)
   ATP + Flavin adenine dinucleotide reduced + 2 Fe2+ + H2O + SufBCD scaffold complex + 2 SufSE with bound sulfur => ADP + Flavin adenine dinucleotide oxidized + 7 H+ + Phosphate + SufBCD with bound [2Fe-2S] cluster + 2 SufSE sulfur acceptor complex  (cytosol)
   Genes: ECED1_4492 and ECED1_1882 and ECED1_1881 and ECED1_1880 and ECED1_1878 and ECED1_1879

69. SUF [2Fe-2S] Synthesis II (S2FE2SS2)
   ATP + Flavin adenine dinucleotide reduced + 2 Fe2+ + H2O + SufBCD with bound [2Fe-2S] cluster + 2 SufSE with bound sulfur => ADP + Flavin adenine dinucleotide oxidized + 7 H+ + Phosphate + SufBCD with two bound [2Fe-2S] clusters + 2 SufSE sulfur acceptor complex  (cytosol)
   Genes: ECED1_4492 and ECED1_1882 and ECED1_1881 and ECED1_1880 and ECED1_1878 and ECED1_1879

70. SUF [4Fe-4S] Reduction (S4FE4SR)
   Flavin adenine dinucleotide reduced + 2 H+ + SufBCD with two bound [2Fe-2S] clusters => Flavin adenine dinucleotide oxidized + SufBCD with bound [4Fe-4S] cluster  (cytosol)
   Genes: ECED1_1882 and ECED1_1881 and ECED1_1880

71. SUF [4Fe-4S] Transfer (S4FE4ST)
   4 H+ + SufBCD with bound [4Fe-4S] cluster => [4Fe-4S] iron-sulfur cluster + SufBCD scaffold complex  (cytosol)
   Genes: ECED1_1883 and ECED1_1882 and ECED1_1881 and ECED1_1880

72. Lipoate synthase (LIPOS)
   [4Fe-4S] iron-sulfur cluster + 2 S-Adenosyl-L-methionine + H+ + Nicotinamide adenine dinucleotide + octanoate (protein bound) => [2Fe-2S] iron-sulfur cluster + 2 5'-Deoxyadenosine + 2 Fe2+ + lipoate (protein bound) + 2 L-Methionine + Nicotinamide adenine dinucleotide - reduced  (cytosol)
   Genes: ECED1_0624

73. 5'-deoxyadenosine nuclosidase (5DOAN)
   5'-Deoxyadenosine + H2O => 5'-deoxyribose + Adenine  (cytosol)
   Genes: ECED1_0166

74. sirohydrochlorin ferrochelatase (SHCHF), EC 4.99.1.4
   Fe2+ + sirohydrochlorin => 3 H+ + Siroheme  (cytosol)
   Genes: ECED1_4032

75. SUF [2Fe-2S] regeneration (S2FE2SR)
   [2Fe-1S] desulfurated iron-sulfur cluster + ATP + H2O + SufBCD scaffold complex + SufSE with bound sulfur => ADP + 5 H+ + Phosphate + SufBCD with bound [2Fe-2S] cluster + SufSE sulfur acceptor complex  (cytosol)
   Genes: ECED1_1882 and ECED1_1881 and ECED1_1880 and ECED1_1878 and ECED1_1879

76. SUF [2Fe-2S] Transfer (S2FE2ST)
   4 H+ + SufBCD with bound [2Fe-2S] cluster => [2Fe-2S] iron-sulfur cluster + SufBCD scaffold complex  (cytosol)
   Genes: ECED1_1883 and ECED1_1882 and ECED1_1881 and ECED1_1880

77. SUF Cysteine desulfuration (SCYSDS)
   L-Cysteine + SufSE sulfur acceptor complex => L-Alanine + SufSE with bound sulfur  (cytosol)
   Genes: ECED1_1878 and ECED1_1879

78. MoaD sulfuration (nadh, assumed) (MOADSUx)
   IscS with bound sulfur + MoaD Protein with bound AMP + Nicotinamide adenine dinucleotide - reduced => AMP + IscS sulfur acceptor protein + MoaD Protein with thiocarboxylate + Nicotinamide adenine dinucleotide  (cytosol)
   Genes: ECED1_2961 and ECED1_0749

79. molybdopterin synthase (MPTS)
   cyclic pyranopterin monophosphate + Cu2+ + 2 MoaD Protein with thiocarboxylate => 5 H+ + 2 MoaD Protein with carboxylate + molybdopterin  (cytosol)
   Genes: ECED1_0749 and ECED1_0750

80. molybdopterin synthase sulfurylase (MPTSS)
   ATP + H+ + MoaD Protein with carboxylate => MoaD Protein with bound AMP + Diphosphate  (cytosol)
   Genes: ECED1_0790

81. molybdopterin adenylyltransferase (MPTAT), EC 2.7.7.75
   ATP + H+ + molybdopterin => adenylated molybdopterin + Diphosphate  (cytosol)
   Genes: ECED1_0009

82. bis-molybdenum cofactor synthase (BMOCOS)
   molybdenum cofactor + adenylated molybdopterin => AMP + bis-molybdenum cofactor + Cu2+  (cytosol)
   Genes: ECED1_0791

83. bis-molybdopterin guanine dinucleotide synthase (single GDP) (BMOGDS1)
   bis-molybdenum cofactor + GTP + H+ => bis-molybdopterin mono-guanine dinucleotide + Diphosphate  (cytosol)
   Genes: ECED1_4558 or (ECED1_4558 and ECED1_4557)

84. bis-molybdopterin guanine dinucleotide synthase (BMOGDS2)
   bis-molybdopterin mono-guanine dinucleotide + GTP + H+ => bis-molybdopterin guanine dinucleotide + Diphosphate  (cytosol)
   Genes: ECED1_4558 or (ECED1_4558 and ECED1_4557)

85. tungsten bispterin cofactor synthase (BWCOS)
   adenylated molybdopterin + tungsten binding cofactor => AMP + tungsten bispterin cofactor + Cu2+  (cytosol)
   Genes: ECED1_0791

86. tungsten bispterin guanine dinucleotide synthase (single GDP) (BWCOGDS1)
   tungsten bispterin cofactor + GTP + H+ => tungsten bispterin cofactor mono-guanine dinucleotide + Diphosphate  (cytosol)
   Genes: ECED1_4558 or (ECED1_4558 and ECED1_4557)

87. tungsten bispterin guanine dinucleotide synthase (BWCOGDS2)
   tungsten bispterin cofactor mono-guanine dinucleotide + GTP + H+ => tungsten bispterin cofactor guanine dinucleotide + Diphosphate  (cytosol)
   Genes: ECED1_4558 or (ECED1_4558 and ECED1_4557)

88. molybdenum cofactor synthase (MOCOS)
   2 H+ + Molybdate + adenylated molybdopterin => AMP + Cu2+ + H2O + molybdenum cofactor  (cytosol)
   Genes: ECED1_0791

89. molybdopterin cytidine dinucleotide synthase (MOCDS)
   CTP + H+ + molybdenum cofactor => molybdopterin cytosine dinucleotide + Diphosphate  (cytosol)
   Genes: ECED1_3337

90. molybdopterin guanine dinucleotide synthase (MOGDS)
   GTP + H+ + molybdenum cofactor => molybdopterin guanine dinucleotide + Diphosphate  (cytosol)
   Genes: ECED1_4558 or (ECED1_4558 and ECED1_4557)

91. tungsten pterin cofactor synthase (WCOS)
   2 H+ + adenylated molybdopterin + tungstate => AMP + Cu2+ + H2O + tungsten binding cofactor  (cytosol)
   Genes: ECED1_0791

92. thiazole phosphate synthesis (THZPSN)
   ATP + L-Cysteine + 1-deoxy-D-xylulose 5-phosphate + L-Tyrosine => 4-Hydroxy-benzyl-alcohol + 4-Methyl-5-(2-phosphoethyl)-thiazole + L-Alanine + AMP + CO2 + H2O + H+ + Diphosphate  (cytosol)
   Genes: ECED1_2961 and ECED1_4699 and (ECED1_4696 and ECED1_4697) and ECED1_0446 and ECED1_4698

93. gamma-glutamylcysteine synthetase (GLUCYS), EC 6.3.2.2
   ATP + L-Cysteine + L-Glutamate => ADP + gamma-L-Glutamyl-L-cysteine + H+ + Phosphate  (cytosol)
   Genes: ECED1_3142

94. glutathione synthetase (GTHS), EC 6.3.2.3
   ATP + gamma-L-Glutamyl-L-cysteine + Glycine => ADP + Reduced glutathione + H+ + Phosphate  (cytosol)
   Genes: ECED1_3410

95. formaldehyde glutathione ligase (spontaneous) (FALGTHLs), EC 4.4.1.22
   Formaldehyde + Reduced glutathione <=> hydroxymethylglutathione  (cytosol)
   Genes: none (spontaneous)

96. formaldehyde dehydrogenase (FALDH2), EC 1.1.1, 1.1.1.284
   hydroxymethylglutathione + Nicotinamide adenine dinucleotide <=> S-Formylglutathione + H+ + Nicotinamide adenine dinucleotide - reduced  (cytosol)
   Genes: ECED1_0384

97. S-Formylglutathione hydralase (SFGTHi), EC 3.1.2.12
   S-Formylglutathione + H2O => Formate + Reduced glutathione + H+  (cytosol)
   Genes: ECED1_2603 or ECED1_0383

98. glutathione oxidoreductase (GTHOr), EC 1.8.1.7
   Oxidized glutathione + H+ + Nicotinamide adenine dinucleotide phosphate - reduced <=> 2 Reduced glutathione + Nicotinamide adenine dinucleotide phosphate  (cytosol)
   Genes: ECED1_4169

99. Glutamyl-tRNA synthetase (GLUTRS), EC 6.1.1, 6.1.1.17, 6.1.1.24
   ATP + L-Glutamate + tRNA (Glu) => AMP + L-Glutamyl-tRNA(Glu) + Diphosphate  (cytosol)
   Genes: ECED1_2847

100. glutamyl-tRNA reductase (GLUTRR), EC 1.2.1.70
   L-Glutamyl-tRNA(Glu) + H+ + Nicotinamide adenine dinucleotide phosphate - reduced => L-Glutamate 1-semialdehyde + Nicotinamide adenine dinucleotide phosphate + tRNA (Glu)  (cytosol)
   Genes: ECED1_1358

101. glutamate-1-semialdehyde aminotransferase (G1SAT), EC 5.4.3.8
   L-Glutamate 1-semialdehyde <=> 5-Amino-4-oxopentanoate  (cytosol)
   Genes: ECED1_0160

102. porphobilinogen synthase (PPBNGS), EC 4.2.1.24
   2 5-Amino-4-oxopentanoate => 2 H2O + H+ + Porphobilinogen  (cytosol)
   Genes: ECED1_0396

103. hydroxymethylbilane synthase (HMBS), EC 2.5.1.61, 4.3.1.8
   H2O + 4 Porphobilinogen => Hydroxymethylbilane + 4 Ammonium  (cytosol)
   Genes: ECED1_4490

104. uroporphyrinogen-III synthase (UPP3S), EC 4.2.1.75
   Hydroxymethylbilane => H2O + Uroporphyrinogen III  (cytosol)
   Genes: ECED1_4489

105. uroporphyrinogen methyltransferase (UPP3MT), EC 2.1.1.107
   2 S-Adenosyl-L-methionine + Uroporphyrinogen III => 2 S-Adenosyl-L-homocysteine + dihydrosirohydrochlorin + H+  (cytosol)
   Genes: ECED1_4488 or ECED1_4032

106. sirohydrochlorin dehydrogenase (NAD) (SHCHD2), EC 1.3.1.76
   dihydrosirohydrochlorin + Nicotinamide adenine dinucleotide => H+ + Nicotinamide adenine dinucleotide - reduced + sirohydrochlorin  (cytosol)
   Genes: ECED1_4032

107. Sirohydrochlorin cobaltochelatase (DSCLCOCH), EC 4.99.1.3
   Co2+ + dihydrosirohydrochlorin => Cobalt-precorrin-2 + 2 H+  (cytosol)
   Genes: ECED1_4032

108. uroporphyrinogen decarboxylase (uroporphyrinogen III) (UPPDC1), EC 4.1.1.37
   4 H+ + Uroporphyrinogen III => 4 CO2 + Coproporphyrinogen III  (cytosol)
   Genes: ECED1_4704

109. coproporphyrinogen oxidase (O2 required) (CPPPGO), EC 1.3.3.3
   Coproporphyrinogen III + 2 H+ + O2 => 2 CO2 + 2 H2O + Protoporphyrinogen IX  (cytosol)
   Genes: ECED1_2878

110. protoporphyrinogen oxidase (aerobic) (PPPGO), EC 1.3.3.4
   1.5 O2 + Protoporphyrinogen IX => 3 H2O + Protoporphyrin  (cytosol)
   Genes: ECED1_4552